A KEGG organism pathway
Organism: Panicum hallii (Hall's panicgrass) (Eukaryotes > Plants > Monocots > Grass family) (part 1 of 12)
The steps and any description are KEGG's general ones. This genome's genes are matched to them by orthology.

## Reaction sequence 1
1) Acetyl-[acyl-carrier protein] + Malonyl-[acyl-carrier protein] <=> Acetoacetyl-[acp]. Acetyl-[acyl-carrier protein] + Malonyl-[acyl-carrier protein] <=> Acetoacetyl-[acp] + CO2 + Acyl-carrier protein (R04355, EC 2.3.1.179). Catalysed by 3-oxoacyl-[acyl-carrier-protein] synthase II: 112875024, 112878935, 112882547, 112890678, 112898725.
2) Acetoacetyl-[acp] <=> (3R)-3-Hydroxybutanoyl-[acyl-carrier protein]. (3R)-3-Hydroxybutanoyl-[acyl-carrier protein] + NADP+ <=> Acetoacetyl-[acp] + NADPH + H+ (R04533, EC 1.1.1.100). Catalysed by 3-oxoacyl-[acyl-carrier protein] reductase: 112876814, 112877089, 112880676, 112882784, 112887101, 112900232, 112901499.
3) (3R)-3-Hydroxybutanoyl-[acyl-carrier protein] <=> But-2-enoyl-[acyl-carrier protein]. (3R)-3-Hydroxybutanoyl-[acyl-carrier protein] <=> But-2-enoyl-[acyl-carrier protein] + H2O (R04428, EC 4.2.1.59). Catalysed by 3-hydroxyacyl-[acyl-carrier-protein] dehydratase: 112883909, 112898564.
4) But-2-enoyl-[acyl-carrier protein] <=> Butyryl-[acp]. Butyryl-[acp] + NAD+ <=> But-2-enoyl-[acyl-carrier protein] + NADH + H+ (R04429, EC 1.3.1.9). Catalysed by enoyl-[acyl-carrier protein] reductase I: 112880560, 112898463. Alternatively: Butyryl-[acp] + NADP+ <=> But-2-enoyl-[acyl-carrier protein] + NADPH + H+ (R04430, EC 1.3.1.10, 1.3.1.-). Catalysed by enoyl-[acyl-carrier protein] reductase I: 112880560, 112898463; mitochondrial enoyl-[acyl-carrier protein] reductase / trans-2-enoyl-CoA reductase: 112884352.
5) Butyryl-[acp] + Malonyl-[acyl-carrier protein] <=> 3-Oxohexanoyl-[acp]. Butyryl-[acp] + Malonyl-[acyl-carrier protein] <=> 3-Oxohexanoyl-[acp] + CO2 + Acyl-carrier protein (R04952, EC 2.3.1.179). Catalysed by 3-oxoacyl-[acyl-carrier-protein] synthase II: 112875024, 112878935, 112882547, 112890678, 112898725.
6) 3-Oxohexanoyl-[acp] <=> (3R)-3-Hydroxyhexanoyl-[acyl-carrier protein]. (3R)-3-Hydroxyhexanoyl-[acyl-carrier protein] + NADP+ <=> 3-Oxohexanoyl-[acp] + NADPH + H+ (R04953, EC 1.1.1.100). Catalysed by 3-oxoacyl-[acyl-carrier protein] reductase: 112876814, 112877089, 112880676, 112882784, 112887101, 112900232, 112901499.
7) (3R)-3-Hydroxyhexanoyl-[acyl-carrier protein] <=> trans-Hex-2-enoyl-[acp]. (3R)-3-Hydroxyhexanoyl-[acyl-carrier protein] <=> trans-Hex-2-enoyl-[acp] + H2O (R04954, EC 4.2.1.59). Catalysed by 3-hydroxyacyl-[acyl-carrier-protein] dehydratase: 112883909, 112898564.
8) trans-Hex-2-enoyl-[acp] <=> Hexanoyl-[acp]. Hexanoyl-[acp] + NAD+ <=> trans-Hex-2-enoyl-[acp] + NADH + H+ (R04955, EC 1.3.1.9). Catalysed by enoyl-[acyl-carrier protein] reductase I: 112880560, 112898463. Alternatively: Hexanoyl-[acp] + NADP+ <=> trans-Hex-2-enoyl-[acp] + NADPH + H+ (R04956, EC 1.3.1.10, 1.3.1.-). Catalysed by enoyl-[acyl-carrier protein] reductase I: 112880560, 112898463; mitochondrial enoyl-[acyl-carrier protein] reductase / trans-2-enoyl-CoA reductase: 112884352.
9) Hexanoyl-[acp] + Malonyl-[acyl-carrier protein] <=> 3-Oxooctanoyl-[acp]. Hexanoyl-[acp] + Malonyl-[acyl-carrier protein] <=> 3-Oxooctanoyl-[acp] + CO2 + Acyl-carrier protein (R04957, EC 2.3.1.179). Catalysed by 3-oxoacyl-[acyl-carrier-protein] synthase II: 112875024, 112878935, 112882547, 112890678, 112898725.
10) 3-Oxooctanoyl-[acp] <=> (3R)-3-Hydroxyoctanoyl-[acyl-carrier protein]. (3R)-3-Hydroxyoctanoyl-[acyl-carrier protein] + NADP+ <=> 3-Oxooctanoyl-[acp] + NADPH + H+ (R04536, EC 1.1.1.100). Catalysed by 3-oxoacyl-[acyl-carrier protein] reductase: 112876814, 112877089, 112880676, 112882784, 112887101, 112900232, 112901499.
11) (3R)-3-Hydroxyoctanoyl-[acyl-carrier protein] <=> trans-Oct-2-enoyl-[acp]. (3R)-3-Hydroxyoctanoyl-[acyl-carrier protein] <=> trans-Oct-2-enoyl-[acp] + H2O (R04537, EC 4.2.1.59). Catalysed by 3-hydroxyacyl-[acyl-carrier-protein] dehydratase: 112883909, 112898564.
12) trans-Oct-2-enoyl-[acp] <=> Octanoyl-[acp]. Octanoyl-[acp] + NAD+ <=> trans-Oct-2-enoyl-[acp] + NADH + H+ (R04958, EC 1.3.1.9). Catalysed by enoyl-[acyl-carrier protein] reductase I: 112880560, 112898463. Alternatively: Octanoyl-[acp] + NADP+ <=> trans-Oct-2-enoyl-[acp] + NADPH + H+ (R04959, EC 1.3.1.10, 1.3.1.-). Catalysed by enoyl-[acyl-carrier protein] reductase I: 112880560, 112898463; mitochondrial enoyl-[acyl-carrier protein] reductase / trans-2-enoyl-CoA reductase: 112884352.
13) Octanoyl-[acp] + Malonyl-[acyl-carrier protein] <=> 3-Oxodecanoyl-[acp]. Octanoyl-[acp] + Malonyl-[acyl-carrier protein] <=> 3-Oxodecanoyl-[acp] + CO2 + Acyl-carrier protein (R04960, EC 2.3.1.179). Catalysed by 3-oxoacyl-[acyl-carrier-protein] synthase II: 112875024, 112878935, 112882547, 112890678, 112898725.
14) 3-Oxodecanoyl-[acp] <=> (3R)-3-Hydroxydecanoyl-[acyl-carrier protein]. (3R)-3-Hydroxydecanoyl-[acyl-carrier protein] + NADP+ <=> 3-Oxodecanoyl-[acp] + NADPH (R04534, EC 1.1.1.100). Catalysed by 3-oxoacyl-[acyl-carrier protein] reductase: 112876814, 112877089, 112880676, 112882784, 112887101, 112900232, 112901499.
15) (3R)-3-Hydroxydecanoyl-[acyl-carrier protein] <=> trans-Dec-2-enoyl-[acp]. (3R)-3-Hydroxydecanoyl-[acyl-carrier protein] <=> trans-Dec-2-enoyl-[acp] + H2O (R04535, EC 4.2.1.59). Catalysed by 3-hydroxyacyl-[acyl-carrier-protein] dehydratase: 112883909, 112898564.
16) trans-Dec-2-enoyl-[acp] <=> Decanoyl-[acp]. Decanoyl-[acp] + NAD+ <=> trans-Dec-2-enoyl-[acp] + NADH + H+ (R04961, EC 1.3.1.9). Catalysed by enoyl-[acyl-carrier protein] reductase I: 112880560, 112898463. Alternatively: Decanoyl-[acp] + NADP+ <=> trans-Dec-2-enoyl-[acp] + NADPH + H+ (R04962, EC 1.3.1.10, 1.3.1.-). Catalysed by enoyl-[acyl-carrier protein] reductase I: 112880560, 112898463; mitochondrial enoyl-[acyl-carrier protein] reductase / trans-2-enoyl-CoA reductase: 112884352.
17) Decanoyl-[acp] + Malonyl-[acyl-carrier protein] <=> 3-Oxododecanoyl-[acp]. Decanoyl-[acp] + Malonyl-[acyl-carrier protein] <=> 3-Oxododecanoyl-[acp] + CO2 + Acyl-carrier protein (R04963, EC 2.3.1.179). Catalysed by 3-oxoacyl-[acyl-carrier-protein] synthase II: 112875024, 112878935, 112882547, 112890678, 112898725.
18) 3-Oxododecanoyl-[acp] <=> (3R)-3-Hydroxydodecanoyl-[acyl-carrier protein]. (3R)-3-Hydroxydodecanoyl-[acyl-carrier protein] + NADP+ <=> 3-Oxododecanoyl-[acp] + NADPH + H+ (R04964, EC 1.1.1.100). Catalysed by 3-oxoacyl-[acyl-carrier protein] reductase: 112876814, 112877089, 112880676, 112882784, 112887101, 112900232, 112901499.
19) (3R)-3-Hydroxydodecanoyl-[acyl-carrier protein] <=> trans-Dodec-2-enoyl-[acp]. (3R)-3-Hydroxydodecanoyl-[acyl-carrier protein] <=> trans-Dodec-2-enoyl-[acp] + H2O (R04965, EC 4.2.1.59). Catalysed by 3-hydroxyacyl-[acyl-carrier-protein] dehydratase: 112883909, 112898564.
20) trans-Dodec-2-enoyl-[acp] <=> Dodecanoyl-[acyl-carrier protein]. Dodecanoyl-[acyl-carrier protein] + NAD+ <=> trans-Dodec-2-enoyl-[acp] + NADH + H+ (R04724, EC 1.3.1.9). Catalysed by enoyl-[acyl-carrier protein] reductase I: 112880560, 112898463. Alternatively: Dodecanoyl-[acyl-carrier protein] + NADP+ <=> trans-Dodec-2-enoyl-[acp] + NADPH + H+ (R04725, EC 1.3.1.10, 1.3.1.-). Catalysed by enoyl-[acyl-carrier protein] reductase I: 112880560, 112898463; mitochondrial enoyl-[acyl-carrier protein] reductase / trans-2-enoyl-CoA reductase: 112884352.
21) Dodecanoyl-[acyl-carrier protein] + Malonyl-[acyl-carrier protein] <=> 3-Oxotetradecanoyl-[acp]. Dodecanoyl-[acyl-carrier protein] + Malonyl-[acyl-carrier protein] <=> 3-Oxotetradecanoyl-[acp] + CO2 + Acyl-carrier protein (R04726, EC 2.3.1.179). Catalysed by 3-oxoacyl-[acyl-carrier-protein] synthase II: 112875024, 112878935, 112882547, 112890678, 112898725.
22) 3-Oxotetradecanoyl-[acp] <=> (3R)-3-Hydroxytetradecanoyl-[acyl-carrier protein]. (3R)-3-Hydroxytetradecanoyl-[acyl-carrier protein] + NADP+ <=> 3-Oxotetradecanoyl-[acp] + NADPH + H+ (R04566, EC 1.1.1.100). Catalysed by 3-oxoacyl-[acyl-carrier protein] reductase: 112876814, 112877089, 112880676, 112882784, 112887101, 112900232, 112901499.
23) (3R)-3-Hydroxytetradecanoyl-[acyl-carrier protein] <=> trans-Tetradec-2-enoyl-[acp]. (3R)-3-Hydroxytetradecanoyl-[acyl-carrier protein] <=> trans-Tetradec-2-enoyl-[acp] + H2O (R04568, EC 4.2.1.59). Catalysed by 3-hydroxyacyl-[acyl-carrier-protein] dehydratase: 112883909, 112898564.
24) trans-Tetradec-2-enoyl-[acp] <=> Tetradecanoyl-[acp]. Tetradecanoyl-[acp] + NAD+ <=> trans-Tetradec-2-enoyl-[acp] + NADH + H+ (R04966, EC 1.3.1.9). Catalysed by enoyl-[acyl-carrier protein] reductase I: 112880560, 112898463. Alternatively: Tetradecanoyl-[acp] + NADP+ <=> trans-Tetradec-2-enoyl-[acp] + NADPH + H+ (R04967, EC 1.3.1.10, 1.3.1.-). Catalysed by enoyl-[acyl-carrier protein] reductase I: 112880560, 112898463; mitochondrial enoyl-[acyl-carrier protein] reductase / trans-2-enoyl-CoA reductase: 112884352.
25) Tetradecanoyl-[acp] + Malonyl-[acyl-carrier protein] <=> 3-Oxohexadecanoyl-[acp]. Tetradecanoyl-[acp] + Malonyl-[acyl-carrier protein] <=> 3-Oxohexadecanoyl-[acp] + CO2 + Acyl-carrier protein (R04968, EC 2.3.1.179). Catalysed by 3-oxoacyl-[acyl-carrier-protein] synthase II: 112875024, 112878935, 112882547, 112890678, 112898725.
26) 3-Oxohexadecanoyl-[acp] <=> (3R)-3-Hydroxypalmitoyl-[acyl-carrier protein]. (3R)-3-Hydroxypalmitoyl-[acyl-carrier protein] + NADP+ <=> 3-Oxohexadecanoyl-[acp] + NADPH + H+ (R04543, EC 1.1.1.100). Catalysed by 3-oxoacyl-[acyl-carrier protein] reductase: 112876814, 112877089, 112880676, 112882784, 112887101, 112900232, 112901499.
27) (3R)-3-Hydroxypalmitoyl-[acyl-carrier protein] <=> trans-Hexadec-2-enoyl-[acp]. (3R)-3-Hydroxypalmitoyl-[acyl-carrier protein] <=> trans-Hexadec-2-enoyl-[acp] + H2O (R04544, EC 4.2.1.59). Catalysed by 3-hydroxyacyl-[acyl-carrier-protein] dehydratase: 112883909, 112898564.
28) trans-Hexadec-2-enoyl-[acp] <=> Hexadecanoyl-[acp]. Hexadecanoyl-[acp] + NAD+ <=> trans-Hexadec-2-enoyl-[acp] + NADH + H+ (R04969, EC 1.3.1.9). Catalysed by enoyl-[acyl-carrier protein] reductase I: 112880560, 112898463. Alternatively: Hexadecanoyl-[acp] + NADP+ <=> trans-Hexadec-2-enoyl-[acp] + NADPH + H+ (R04970, EC 1.3.1.10, 1.3.1.-). Catalysed by enoyl-[acyl-carrier protein] reductase I: 112880560, 112898463; mitochondrial enoyl-[acyl-carrier protein] reductase / trans-2-enoyl-CoA reductase: 112884352.

## Reaction sequence 2
1) Palmitoyl-CoA <=> trans-Hexadec-2-enoyl-CoA. Palmitoyl-CoA + FAD <=> trans-Hexadec-2-enoyl-CoA + FADH2 (R01279, EC 1.3.3.6, 1.3.8.7). Catalysed by acyl-CoA oxidase: 112884516, 112885127, 112889026, 112889449, 112889609, 112891780, 112902579; acyl-CoA dehydrogenase: 112881815.
2) trans-Hexadec-2-enoyl-CoA <=> (S)-3-Hydroxyhexadecanoyl-CoA. (S)-3-Hydroxyhexadecanoyl-CoA <=> trans-Hexadec-2-enoyl-CoA + H2O (R04738, EC 4.2.1.17). Catalysed by enoyl-CoA hydratase: 112875413; enoyl-CoA hydratase/3-hydroxyacyl-CoA dehydrogenase: 112874622, 112874630, 112886630, 112895946.
3) (S)-3-Hydroxyhexadecanoyl-CoA <=> 3-Oxopalmitoyl-CoA. (S)-3-Hydroxyhexadecanoyl-CoA + NAD+ <=> 3-Oxopalmitoyl-CoA + NADH + H+ (R04737, EC 1.1.1.211, 1.1.1.35). Catalysed by enoyl-CoA hydratase/3-hydroxyacyl-CoA dehydrogenase: 112874622, 112874630, 112886630, 112895946.
4) 3-Oxopalmitoyl-CoA <=> Tetradecanoyl-CoA + Acetyl-CoA. Tetradecanoyl-CoA + Acetyl-CoA <=> CoA + 3-Oxopalmitoyl-CoA (R03991, EC 2.3.1.16). Catalysed by acetyl-CoA acyltransferase 1: 112877418, 112892601.
5) Tetradecanoyl-CoA <=> trans-Tetradec-2-enoyl-CoA. Tetradecanoyl-CoA + FAD <=> trans-Tetradec-2-enoyl-CoA + FADH2 (R03990, EC 1.3.3.6, 1.3.8.7). Catalysed by acyl-CoA oxidase: 112884516, 112885127, 112889026, 112889449, 112889609, 112891780, 112902579; acyl-CoA dehydrogenase: 112881815.
6) trans-Tetradec-2-enoyl-CoA <=> (S)-3-Hydroxytetradecanoyl-CoA. (S)-3-Hydroxytetradecanoyl-CoA <=> trans-Tetradec-2-enoyl-CoA + H2O (R04740, EC 4.2.1.17). Catalysed by enoyl-CoA hydratase: 112875413; enoyl-CoA hydratase/3-hydroxyacyl-CoA dehydrogenase: 112874622, 112874630, 112886630, 112895946.
7) (S)-3-Hydroxytetradecanoyl-CoA <=> 3-Oxotetradecanoyl-CoA. (S)-3-Hydroxytetradecanoyl-CoA + NAD+ <=> 3-Oxotetradecanoyl-CoA + NADH (R04739, EC 1.1.1.211, 1.1.1.35). Catalysed by enoyl-CoA hydratase/3-hydroxyacyl-CoA dehydrogenase: 112874622, 112874630, 112886630, 112895946.
8) 3-Oxotetradecanoyl-CoA <=> Lauroyl-CoA + Acetyl-CoA. Lauroyl-CoA + Acetyl-CoA <=> CoA + 3-Oxotetradecanoyl-CoA (R03858, EC 2.3.1.16). Catalysed by acetyl-CoA acyltransferase 1: 112877418, 112892601.
9) Lauroyl-CoA <=> 2-trans-Dodecenoyl-CoA. Lauroyl-CoA + FAD <=> 2-trans-Dodecenoyl-CoA + FADH2 (R03857, EC 1.3.3.6, 1.3.8.7). Catalysed by acyl-CoA oxidase: 112884516, 112885127, 112889026, 112889449, 112889609, 112891780, 112902579; acyl-CoA dehydrogenase: 112881815.
10) 2-trans-Dodecenoyl-CoA <=> (S)-3-Hydroxydodecanoyl-CoA. (S)-3-Hydroxydodecanoyl-CoA <=> 2-trans-Dodecenoyl-CoA + H2O (R04170, EC 4.2.1.17). Catalysed by enoyl-CoA hydratase: 112875413; enoyl-CoA hydratase/3-hydroxyacyl-CoA dehydrogenase: 112874622, 112874630, 112886630, 112895946.
11) (S)-3-Hydroxydodecanoyl-CoA <=> 3-Oxododecanoyl-CoA. (S)-3-Hydroxydodecanoyl-CoA + NAD+ <=> 3-Oxododecanoyl-CoA + NADH + H+ (R04741, EC 1.1.1.211, 1.1.1.35). Catalysed by enoyl-CoA hydratase/3-hydroxyacyl-CoA dehydrogenase: 112874622, 112874630, 112886630, 112895946.
12) 3-Oxododecanoyl-CoA <=> Decanoyl-CoA + Acetyl-CoA. Decanoyl-CoA + Acetyl-CoA <=> CoA + 3-Oxododecanoyl-CoA (R04742, EC 2.3.1.16). Catalysed by acetyl-CoA acyltransferase 1: 112877418, 112892601.
13) Decanoyl-CoA <=> trans-Dec-2-enoyl-CoA. Decanoyl-CoA + FAD <=> trans-Dec-2-enoyl-CoA + FADH2 (R04754, EC 1.3.3.6, 1.3.8.7). Catalysed by acyl-CoA oxidase: 112884516, 112885127, 112889026, 112889449, 112889609, 112891780, 112902579; acyl-CoA dehydrogenase: 112881815.
14) trans-Dec-2-enoyl-CoA <=> (S)-Hydroxydecanoyl-CoA. (S)-Hydroxydecanoyl-CoA <=> trans-Dec-2-enoyl-CoA + H2O (R04744, EC 4.2.1.17). Catalysed by enoyl-CoA hydratase: 112875413; enoyl-CoA hydratase/3-hydroxyacyl-CoA dehydrogenase: 112874622, 112874630, 112886630, 112895946.
15) (S)-Hydroxydecanoyl-CoA <=> 3-Oxodecanoyl-CoA. (S)-Hydroxydecanoyl-CoA + NAD+ <=> 3-Oxodecanoyl-CoA + NADH + H+ (R04743, EC 1.1.1.211, 1.1.1.35). Catalysed by enoyl-CoA hydratase/3-hydroxyacyl-CoA dehydrogenase: 112874622, 112874630, 112886630, 112895946.
16) 3-Oxodecanoyl-CoA <=> Octanoyl-CoA + Acetyl-CoA. Octanoyl-CoA + Acetyl-CoA <=> CoA + 3-Oxodecanoyl-CoA (R03778, EC 2.3.1.16). Catalysed by acetyl-CoA acyltransferase 1: 112877418, 112892601.
17) Octanoyl-CoA <=> trans-Oct-2-enoyl-CoA. Octanoyl-CoA + FAD <=> trans-Oct-2-enoyl-CoA + FADH2 (R03777, EC 1.3.3.6, 1.3.8.7). Catalysed by acyl-CoA oxidase: 112884516, 112885127, 112889026, 112889449, 112889609, 112891780, 112902579; acyl-CoA dehydrogenase: 112881815.
18) trans-Oct-2-enoyl-CoA <=> (S)-3-Hydroxyoctanoyl-CoA. (S)-3-Hydroxyoctanoyl-CoA <=> trans-Oct-2-enoyl-CoA + H2O (R04746, EC 4.2.1.17). Catalysed by enoyl-CoA hydratase: 112875413; enoyl-CoA hydratase/3-hydroxyacyl-CoA dehydrogenase: 112874622, 112874630, 112886630, 112895946.
19) (S)-3-Hydroxyoctanoyl-CoA <=> 3-Oxooctanoyl-CoA. (S)-3-Hydroxyoctanoyl-CoA + NAD+ <=> 3-Oxooctanoyl-CoA + NADH + H+ (R04745, EC 1.1.1.211, 1.1.1.35). Catalysed by enoyl-CoA hydratase/3-hydroxyacyl-CoA dehydrogenase: 112874622, 112874630, 112886630, 112895946.
20) 3-Oxooctanoyl-CoA <=> Hexanoyl-CoA + Acetyl-CoA. Hexanoyl-CoA + Acetyl-CoA <=> CoA + 3-Oxooctanoyl-CoA (R04747, EC 2.3.1.16). Catalysed by acetyl-CoA acyltransferase 1: 112877418, 112892601.
21) Hexanoyl-CoA <=> trans-Hex-2-enoyl-CoA. Hexanoyl-CoA + FAD <=> trans-Hex-2-enoyl-CoA + FADH2 (R04751, EC 1.3.3.6, 1.3.8.7). Catalysed by acyl-CoA oxidase: 112884516, 112885127, 112889026, 112889449, 112889609, 112891780, 112902579; acyl-CoA dehydrogenase: 112881815.
22) trans-Hex-2-enoyl-CoA <=> (S)-Hydroxyhexanoyl-CoA. (S)-Hydroxyhexanoyl-CoA <=> trans-Hex-2-enoyl-CoA + H2O (R04749, EC 4.2.1.17). Catalysed by enoyl-CoA hydratase: 112875413; enoyl-CoA hydratase/3-hydroxyacyl-CoA dehydrogenase: 112874622, 112874630, 112886630, 112895946.
23) (S)-Hydroxyhexanoyl-CoA <=> 3-Oxohexanoyl-CoA. (S)-Hydroxyhexanoyl-CoA + NAD+ <=> 3-Oxohexanoyl-CoA + NADH + H+ (R04748, EC 1.1.1.211, 1.1.1.35). Catalysed by enoyl-CoA hydratase/3-hydroxyacyl-CoA dehydrogenase: 112874622, 112874630, 112886630, 112895946.
24) 3-Oxohexanoyl-CoA <=> Butanoyl-CoA + Acetyl-CoA. Acetyl-CoA + Butanoyl-CoA <=> CoA + 3-Oxohexanoyl-CoA (R01177, EC 2.3.1.16, 2.3.1.9). Catalysed by acetyl-CoA C-acetyltransferase: 112879457, 112884839, 112892287; acetyl-CoA acyltransferase 1: 112877418, 112892601.
25) Butanoyl-CoA <=> Crotonoyl-CoA. Butanoyl-CoA + FAD <=> FADH2 + Crotonoyl-CoA (R01175, EC 1.3.3.6, 1.3.8.7). Catalysed by acyl-CoA oxidase: 112884516, 112885127, 112889026, 112889449, 112889609, 112891780, 112902579; acyl-CoA dehydrogenase: 112881815.
26) Crotonoyl-CoA <=> (S)-3-Hydroxybutanoyl-CoA. (S)-3-Hydroxybutanoyl-CoA <=> Crotonoyl-CoA + H2O (R03026, EC 4.2.1.17). Catalysed by enoyl-CoA hydratase: 112875413; enoyl-CoA hydratase/3-hydroxyacyl-CoA dehydrogenase: 112874622, 112874630, 112886630, 112895946.
27) (S)-3-Hydroxybutanoyl-CoA <=> Acetoacetyl-CoA. (S)-3-Hydroxybutanoyl-CoA + NAD+ <=> Acetoacetyl-CoA + NADH + H+ (R01975, EC 1.1.1.35). Catalysed by enoyl-CoA hydratase/3-hydroxyacyl-CoA dehydrogenase: 112874622, 112874630, 112886630, 112895946.
28) Acetoacetyl-CoA <=> Acetyl-CoA. 2 Acetyl-CoA <=> CoA + Acetoacetyl-CoA (R00238, EC 2.3.1.16, 2.3.1.9). Catalysed by acetyl-CoA C-acetyltransferase: 112879457, 112884839, 112892287; acetyl-CoA acyltransferase 1: 112877418, 112892601.

## Reaction sequence 3 (genes listed for only part of it)
1) (S)-2,3-Epoxysqualene <=> Cycloartenol (R03200, EC 5.4.99.8). Catalysed by cycloartenol synthase: 112879756.
2) Cycloartenol <=> 24-Methylidenecycloartanol. Cycloartenol + S-Adenosyl-L-methionine <=> 24-Methylidenecycloartanol + S-Adenosyl-L-homocysteine (R07481, EC 2.1.1.41). Catalysed by sterol 24-C-methyltransferase: 112872433, 112877095, 112883041.
3) 24-Methylidenecycloartanol <=> 3beta-Hydroxy-4beta,14alpha-dimethyl-9beta,19-cyclo-5alpha-ergost-24(24(1))-en-4alpha-carboxylate. 24-Methylidenecycloartanol + 6 Ferrocytochrome b5 + 3 Oxygen + 6 H+ <=> 3beta-Hydroxy-4beta,14alpha-dimethyl-9beta,19-cyclo-5alpha-ergost-24(24(1))-en-4alpha-carboxylate + 6 Ferricytochrome b5 + 4 H2O (R12377, EC 1.14.18.10). Catalysed by plant 4,4-dimethylsterol C-4alpha-methyl-monooxygenase: 112873879, 112877714, 112882554, 112894791, 112898047, 112902836.
4) 3beta-Hydroxy-4beta,14alpha-dimethyl-9beta,19-cyclo-5alpha-ergost-24(24(1))-en-4alpha-carboxylate <=> Cycloeucalenone. 3beta-Hydroxy-4beta,14alpha-dimethyl-9beta,19-cyclo-5alpha-ergost-24(24(1))-en-4alpha-carboxylate + NAD+ <=> Cycloeucalenone + NADH + CO2 + H+ (R12371, EC 1.1.1.418). Catalysed by plant 3beta-hydroxysteroid-4alpha-carboxylate 3-dehydrogenase: 112877458, 112881953.
5) Cycloeucalenone <=> Cycloeucalenol. Reaction R12399. No gene is listed for this step.
6) Cycloeucalenol <=> Obtusifoliol (R03775, EC 5.5.1.9). Catalysed by cycloeucalenol cycloisomerase: 112886950.
7) Obtusifoliol <=> 4alpha-Methyl-5alpha-ergosta-8,14,24(28)-trien-3beta-ol. Obtusifoliol + 3 [Reduced NADPH---hemoprotein reductase] + 3 Oxygen <=> 4alpha-Methyl-5alpha-ergosta-8,14,24(28)-trien-3beta-ol + Formate + 3 [Oxidized NADPH---hemoprotein reductase] + 4 H2O (R05731, EC 1.14.14.154). Catalysed by sterol 14alpha-demethylase: 112879791, 112879821, 112887680, 112895459, 112902479, 112902990.
8) 4alpha-Methyl-5alpha-ergosta-8,14,24(28)-trien-3beta-ol <=> 4alpha-Methylfecosterol. 4alpha-Methyl-5alpha-ergosta-8,14,24(28)-trien-3beta-ol + NADPH + H+ <=> 4alpha-Methylfecosterol + NADP+ (R07483, EC 1.3.1.70). Catalysed by Delta14-sterol reductase: 112882588.
9) 4alpha-Methylfecosterol <=> 24-Methylenelophenol (R07484, EC 5.3.3.5). Catalysed by cholestenol Delta-isomerase: 112893901, 112894636, 112895106.
10) 24-Methylenelophenol <=> 24-Ethylidenelophenol. S-Adenosyl-L-methionine + 24-Methylenelophenol <=> S-Adenosyl-L-homocysteine + 24-Ethylidenelophenol (R05776, EC 2.1.1.143). Catalysed by 24-methylenesterol C-methyltransferase: 112874584.
11) 24-Ethylidenelophenol <=> 4alpha-Carboxy-stigmasta-7,24(24(1))-dien-3beta-ol. 24-Ethylidenelophenol + 6 Ferrocytochrome b5 + 3 Oxygen + 6 H+ <=> 4alpha-Carboxy-stigmasta-7,24(24(1))-dien-3beta-ol + 6 Ferricytochrome b5 + 4 H2O (R12379, EC 1.14.18.11). Catalysed by plant 4alpha-monomethylsterol monooxygenase: 112895638, 112903000.
12) 4alpha-Carboxy-stigmasta-7,24(24(1))-dien-3beta-ol <=> Avenastenone. 4alpha-Carboxy-stigmasta-7,24(24(1))-dien-3beta-ol + NAD+ <=> Avenastenone + NADH + CO2 + H+ (R12376, EC 1.1.1.418). Catalysed by plant 3beta-hydroxysteroid-4alpha-carboxylate 3-dehydrogenase: 112877458, 112881953.
13) Avenastenone <=> Delta7-Avenasterol. Reaction R12401. No gene is listed for this step.
14) Delta7-Avenasterol <=> 5-Dehydroavenasterol. Delta7-Avenasterol + 2 Ferrocytochrome b5 + Oxygen + 2 H+ <=> 5-Dehydroavenasterol + 2 Ferricytochrome b5 + 2 H2O (R07486, EC 1.14.19.20). Catalysed by Delta7-sterol 5-desaturase: 112893472.
15) 5-Dehydroavenasterol <=> Isofucosterol (R07487, EC 1.3.1.21). Catalysed by 7-dehydrocholesterol reductase: 112903230.
16) Isofucosterol <=> beta-Sitosterol. Isofucosterol + NADPH + H+ <=> beta-Sitosterol + NADP+ (R07488, EC 1.3.1.-). Catalysed by Delta24-sterol reductase: 112884546, 112884560, 112889248.
17) From the product of step 9: 24-Methylenelophenol <=> 3beta-Hydroxyergosta-7,24(24(1))-dien-4alpha-carboxylate. 24-Methylenelophenol + 6 Ferrocytochrome b5 + 3 Oxygen + 6 H+ <=> 3beta-Hydroxyergosta-7,24(24(1))-dien-4alpha-carboxylate + 6 Ferricytochrome b5 + 4 H2O (R12378, EC 1.14.18.11). Catalysed by plant 4alpha-monomethylsterol monooxygenase: 112895638, 112903000.
18) 3beta-Hydroxyergosta-7,24(24(1))-dien-4alpha-carboxylate <=> Episterone. 3beta-Hydroxyergosta-7,24(24(1))-dien-4alpha-carboxylate + NAD+ <=> Episterone + NADH + CO2 + H+ (R12375, EC 1.1.1.418). Catalysed by plant 3beta-hydroxysteroid-4alpha-carboxylate 3-dehydrogenase: 112877458, 112881953.
19) Episterone <=> Episterol. Reaction R12400. No gene is listed for this step.
20) Episterol <=> 5-Dehydroepisterol. Episterol + 2 Ferrocytochrome b5 + Oxygen + 2 H+ <=> 5-Dehydroepisterol + 2 Ferricytochrome b5 + 2 H2O (R07491, EC 1.14.19.20). Catalysed by Delta7-sterol 5-desaturase: 112893472.
21) 5-Dehydroepisterol <=> 24-Methylenecholesterol (R07492, EC 1.3.1.21). Catalysed by 7-dehydrocholesterol reductase: 112903230.
22) 24-Methylenecholesterol <=> Campesterol. 24-Methylenecholesterol + NADPH + H+ <=> Campesterol + NADP+ (R07493, EC 1.3.1.-). Catalysed by Delta24-sterol reductase: 112884546, 112884560, 112889248.

## Reaction sequence 4 (genes listed for only part of it)
1) (9Z,12Z,15Z)-Octadecatrienoic acid <=> 13(S)-HPOT. (9Z,12Z,15Z)-Octadecatrienoic acid + Oxygen <=> 13(S)-HPOT (R07869, EC 1.13.11.12). Catalysed by lipoxygenase: 112872608, 112875310, 112884139, 112897406, 112900116.
2) 13(S)-HPOT <=> (9Z,15Z)-(13S)-12,13-Epoxyoctadeca-9,11,15-trienoic acid. 13(S)-HPOT <=> (9Z,15Z)-(13S)-12,13-Epoxyoctadeca-9,11,15-trienoic acid + H2O (R07863, EC 4.2.1.92). Catalysed by hydroperoxide dehydratase: 112874089, 112876533, 112878731.
3) (9Z,15Z)-(13S)-12,13-Epoxyoctadeca-9,11,15-trienoic acid <=> (9S,13S,15Z)-12-Oxophyto-10,15-dienoate (R03402, EC 5.3.99.6). Catalysed by allene oxide cyclase: 112877538.
4) (9S,13S,15Z)-12-Oxophyto-10,15-dienoate <=> (9S,13S,15Z)-12-Oxo-10,11-dihydrophyto-15-enoate. (9S,13S,15Z)-12-Oxo-10,11-dihydrophyto-15-enoate + NADP+ <=> (9S,13S,15Z)-12-Oxophyto-10,15-dienoate + NADPH + H+ (R03401, EC 1.3.1.42). Catalysed by 12-oxophytodienoic acid reductase: 112886394, 112889633, 112889664, 112890991, 112897417, 112899256, 112899764, 112900092, 112900713, 112901032, 112901685, 112901733, 112902738.
5) (9S,13S,15Z)-12-Oxo-10,11-dihydrophyto-15-enoate <=> OPC8-CoA. ATP + (9S,13S,15Z)-12-Oxo-10,11-dihydrophyto-15-enoate + CoA <=> AMP + Diphosphate + OPC8-CoA (R07887, EC 6.2.1.-). Catalysed by OPC-8:0 CoA ligase 1: 112877735, 112890521.
6) OPC8-CoA <=> trans-2-Enoyl-OPC8-CoA. OPC8-CoA + FAD <=> trans-2-Enoyl-OPC8-CoA + FADH2 (R07888, EC 1.3.3.6). Catalysed by acyl-CoA oxidase: 112884516, 112885127, 112889026, 112889449, 112889609, 112891780, 112902579.
7) trans-2-Enoyl-OPC8-CoA => 3-Oxo-OPC8-CoA. 3-Hydroxy-OPC8-CoA <=> trans-2-Enoyl-OPC8-CoA + H2O (R07889, EC 4.2.1.17). Catalysed by enoyl-CoA hydratase/3-hydroxyacyl-CoA dehydrogenase: 112874622, 112874630, 112886630, 112895946. Alternatively: 3-Hydroxy-OPC8-CoA + NAD+ <=> 3-Oxo-OPC8-CoA + NADH + H+ (R07890, EC 1.1.1.211, 1.1.1.35). Catalysed by enoyl-CoA hydratase/3-hydroxyacyl-CoA dehydrogenase: 112874622, 112874630, 112886630, 112895946.
8) 3-Oxo-OPC8-CoA <=> OPC6-CoA. OPC6-CoA + Acetyl-CoA <=> CoA + 3-Oxo-OPC8-CoA (R07891, EC 2.3.1.16). Catalysed by acetyl-CoA acyltransferase 1: 112877418, 112892601.
9) OPC6-CoA <=> trans-2-Enoyl-OPC6-CoA. OPC6-CoA + FAD <=> trans-2-Enoyl-OPC6-CoA + FADH2 (R07892, EC 1.3.3.6). Catalysed by acyl-CoA oxidase: 112884516, 112885127, 112889026, 112889449, 112889609, 112891780, 112902579.
10) trans-2-Enoyl-OPC6-CoA => 3-Oxo-OPC6-CoA. 3-Hydroxy-OPC6-CoA <=> trans-2-Enoyl-OPC6-CoA + H2O (R07893, EC 4.2.1.17). Catalysed by enoyl-CoA hydratase/3-hydroxyacyl-CoA dehydrogenase: 112874622, 112874630, 112886630, 112895946. Alternatively: 3-Hydroxy-OPC6-CoA + NAD+ <=> 3-Oxo-OPC6-CoA + NADH + H+ (R07894, EC 1.1.1.211, 1.1.1.35). Catalysed by enoyl-CoA hydratase/3-hydroxyacyl-CoA dehydrogenase: 112874622, 112874630, 112886630, 112895946.
11) 3-Oxo-OPC6-CoA <=> OPC4-CoA. OPC4-CoA + Acetyl-CoA <=> CoA + 3-Oxo-OPC6-CoA (R07895, EC 2.3.1.16). Catalysed by acetyl-CoA acyltransferase 1: 112877418, 112892601.
12) OPC4-CoA <=> trans-2-Enoyl-OPC4-CoA. OPC4-CoA + FAD <=> trans-2-Enoyl-OPC4-CoA + FADH2 (R07896, EC 1.3.3.6). Catalysed by acyl-CoA oxidase: 112884516, 112885127, 112889026, 112889449, 112889609, 112891780, 112902579.
13) trans-2-Enoyl-OPC4-CoA => 3-Oxo-OPC4-CoA. 3-Hydroxy-OPC4-CoA <=> trans-2-Enoyl-OPC4-CoA + H2O (R07897, EC 4.2.1.17). Catalysed by enoyl-CoA hydratase/3-hydroxyacyl-CoA dehydrogenase: 112874622, 112874630, 112886630, 112895946. Alternatively: 3-Hydroxy-OPC4-CoA + NAD+ <=> 3-Oxo-OPC4-CoA + NADH + H+ (R07898, EC 1.1.1.211, 1.1.1.35). Catalysed by enoyl-CoA hydratase/3-hydroxyacyl-CoA dehydrogenase: 112874622, 112874630, 112886630, 112895946.
14) 3-Oxo-OPC4-CoA <=> (+)-7-Isojasmonic acid CoA. (+)-7-Isojasmonic acid CoA + Acetyl-CoA <=> CoA + 3-Oxo-OPC4-CoA (R07899, EC 2.3.1.16). Catalysed by acetyl-CoA acyltransferase 1: 112877418, 112892601.
15) (+)-7-Isojasmonic acid CoA <=> (+)-7-Isojasmonic acid. Reaction R07902. No gene is listed for this step.

## Reaction sequence 5
1) Dolichyl phosphate <=> N-Acetyl-D-glucosaminyldiphosphodolichol. UDP-N-acetyl-alpha-D-glucosamine + Dolichyl phosphate <=> UMP + N-Acetyl-D-glucosaminyldiphosphodolichol (R05969, EC 2.7.8.15). Catalysed by UDP-N-acetylglucosamine--dolichyl-phosphate N-acetylglucosaminephosphotransferase: 112883439.
2) N-Acetyl-D-glucosaminyldiphosphodolichol <=> N,N'-Chitobiosyldiphosphodolichol. UDP-N-acetyl-D-glucosamine + N-Acetyl-D-glucosaminyldiphosphodolichol <=> UDP + N,N'-Chitobiosyldiphosphodolichol (R05970, EC 2.4.1.141). Catalysed by beta-1,4-N-acetylglucosaminyltransferase: 112886946, 112898812; beta-1,4-N-acetylglucosaminyltransferase: 112887373, 112899823.
3) N,N'-Chitobiosyldiphosphodolichol <=> (GlcNAc)2 (Man)1 (PP-Dol)1. GDP-D-mannose + N,N'-Chitobiosyldiphosphodolichol <=> GDP + G00003 (R05972, EC 2.4.1.142). Catalysed by beta-1,4-mannosyltransferase: 112874446.
4) (GlcNAc)2 (Man)1 (PP-Dol)1 <=> (GlcNAc)2 (Man)2 (PP-Dol)1. GDP-D-mannose + G00003 <=> GDP + G00004 (R05973, EC 2.4.1.132). Catalysed by alpha-1,3/alpha-1,6-mannosyltransferase: 112899126.
5) (GlcNAc)2 (Man)2 (PP-Dol)1 <=> (GlcNAc)2 (Man)3 (PP-Dol)1. GDP-D-mannose + G00004 <=> GDP + G00005 (R06238, EC 2.4.1.257). Catalysed by alpha-1,3/alpha-1,6-mannosyltransferase: 112899126.
6) (GlcNAc)2 (Man)3 (PP-Dol)1 <=> (GlcNAc)2 (Man)4 (PP-Dol)1. G00005 + GDP-D-mannose <=> G10526 + GDP (R06127, EC 2.4.1.131). Catalysed by alpha-1,2-mannosyltransferase: 112887354.
7) (GlcNAc)2 (Man)4 (PP-Dol)1 <=> (GlcNAc)2 (Man)5 (PP-Dol)1. G10526 + GDP-D-mannose <=> G00006 + GDP (R06128, EC 2.4.1.131). Catalysed by alpha-1,2-mannosyltransferase: 112887354.
8) (GlcNAc)2 (Man)5 (PP-Dol)1 <=> (GlcNAc)2 (Man)6 (PP-Dol)1. Dolichyl phosphate D-mannose + G00006 <=> Dolichyl phosphate + G10595 (R06258, EC 2.4.1.258). Catalysed by alpha-1,3-mannosyltransferase: 112893636.
9) (GlcNAc)2 (Man)6 (PP-Dol)1 <=> (GlcNAc)2 (Man)7 (PP-Dol)1. Dolichyl phosphate D-mannose + G10595 <=> Dolichyl phosphate + G10596 (R06259, EC 2.4.1.259). Catalysed by alpha-1,2-mannosyltransferase: 112895514.
10) (GlcNAc)2 (Man)7 (PP-Dol)1 <=> (GlcNAc)2 (Man)8 (PP-Dol)1. Dolichyl phosphate D-mannose + G10596 <=> Dolichyl phosphate + G10597 (R06260, EC 2.4.1.260). Catalysed by alpha-1,6-mannosyltransferase: 112901344.
11) (GlcNAc)2 (Man)8 (PP-Dol)1 <=> (GlcNAc)2 (Man)9 (PP-Dol)1. Dolichyl phosphate D-mannose + G10597 <=> Dolichyl phosphate + G00007 (R06261, EC 2.4.1.261). Catalysed by alpha-1,2-mannosyltransferase: 112895514.
12) From the substrate of step 1: Dolichyl phosphate <=> Dolichyl beta-D-glucosyl phosphate. UDP-glucose + Dolichyl phosphate <=> UDP + Dolichyl beta-D-glucosyl phosphate (R01005, EC 2.4.1.117). Catalysed by dolichyl-phosphate beta-glucosyltransferase: 112875519.
13) Dolichyl beta-D-glucosyl phosphate + (GlcNAc)2 (Man)9 (PP-Dol)1 <=> (Glc)1 (GlcNAc)2 (Man)9 (PP-Dol)1. Dolichyl D-glucosyl phosphate + G00007 <=> Dolichyl phosphate + G10598 (R06262, EC 2.4.1.267). Catalysed by alpha-1,3-glucosyltransferase: 112875693.
14) (Glc)1 (GlcNAc)2 (Man)9 (PP-Dol)1 <=> (Glc)2 (GlcNAc)2 (Man)9 (PP-Dol)1. Dolichyl D-glucosyl phosphate + G10598 <=> Dolichyl phosphate + G10599 (R06263, EC 2.4.1.265). Catalysed by alpha-1,3-glucosyltransferase: 112879073.
15) (Glc)2 (GlcNAc)2 (Man)9 (PP-Dol)1 <=> (Glc)3 (GlcNAc)2 (Man)9 (PP-Dol)1. Dolichyl D-glucosyl phosphate + G10599 <=> Dolichyl phosphate + G00008 (R06264, EC 2.4.1.256). Catalysed by alpha-1,2-glucosyltransferase: 112898931.

## Reaction sequence 6
1) L-Phenylalanine <=> trans-Cinnamate. L-Phenylalanine <=> trans-Cinnamate + Ammonia (R00697, EC 4.3.1.24, 4.3.1.25). Catalysed by phenylalanine ammonia-lyase: 112873613, 112881643, 112881654, 112881665, 112890395, 112899882; phenylalanine/tyrosine ammonia-lyase: 112882472.
2) trans-Cinnamate <=> 4-Coumarate. trans-Cinnamate + [Reduced NADPH---hemoprotein reductase] + Oxygen <=> 4-Coumarate + [Oxidized NADPH---hemoprotein reductase] + H2O (R02253, EC 1.14.14.91). Catalysed by trans-cinnamate 4-monooxygenase: 112885850, 112894071, 112895823.
3) New starting compound: L-Tyrosine <=> 4-Coumarate. L-Tyrosine <=> 4-Coumarate + Ammonia (R00737, EC 4.3.1.25). Catalysed by phenylalanine/tyrosine ammonia-lyase: 112882472.
4) 4-Coumarate <=> p-Coumaroyl-CoA. ATP + 4-Coumarate + CoA <=> AMP + Diphosphate + p-Coumaroyl-CoA (R01616, EC 6.2.1.12). Catalysed by 4-coumarate--CoA ligase: 112872651, 112873340, 112873868, 112873911, 112875974, 112876551, 112876699, 112876706, 112876886, 112877270, 112882716, 112885055, 112888989, 112893059, 112896929, 112897964, 112901377, 112903289, 112903314.
5) p-Coumaroyl-CoA <=> 4-Hydroxycinnamyl aldehyde. 4-Hydroxycinnamyl aldehyde + CoA + NADP+ <=> p-Coumaroyl-CoA + NADPH + H+ (R01615, EC 1.2.1.44). Catalysed by cinnamoyl-CoA reductase: 112872776, 112874714, 112879317, 112890951, 112896402, 112896712, 112897181, 112897193, 112900472.

The pathway described above: Metabolic pathways - Panicum hallii (Hall's panicgrass)
KEGG pathway phai01100
Class: Pathway map
